One subsystem of AGORA2 Escherichia coli KTE142, a genome-scale metabolic model of Escherichia coli KTE142, version 2.01: 4 reactions and 9 genes.

- Geranyl diphosphate + H2O <=> (3R)-Linalool + Diphosphate in the cytosol. geranyl-diphosphate diphosphate-lyase [(3R)-linalool-forming], encoded by WP_000424181.1 or A1YU_RS20345.
- H2O + NAD+ + trans-Citral <=> Geranic acid + 2 H+ + NADH in the cytosol. geranial:NAD+ oxidoreductase, encoded by WP_000799956.1 or A1YU_RS08035 or WP_001289165.1.
- 3-Hydroxy-5-methylhex-4-enoyl-CoA + NAD+ <=> 5-Methyl-3-oxo-4-hexenoyl-CoA + H+ + NADH in the cytosol. 3-hydroxy-5-methylhex-4-enoyl-CoA:NAD+ oxidoreductase, encoded by A1YU_RS13375 or A1YU_RS05690.
- 3-Hydroxy-3-(4-methylpent-3-en-1-yl)glutaryl-CoA <=> 7-Methyl-3-oxo-6-octenoyl-CoA + Acetate in the cytosol. 3-hydroxy-3-(4-methylpent-3-en-1-yl)glutaryl-CoA acetate-lyase, encoded by A1YU_RS09000 or WP_000224714.1.

Subsystem: Geraniol degradation